arsenate detoxification I in an organism or community that the file does not name
Subsystem of agita_genomic (mishakula-group/Dechloromonas_agitata_GSM), a genome-scale metabolic model of an organism or community that the file does not name. It holds 3 reactions and 17 genes.

- H2O-c0 + ATP-c0 → Phosphate-c0 + H+-c0 + ADP-c0 in the cytosol. ATP phosphohydrolase (EC 7.1.2.2, 3.6.3.14), encoded by (NZ_KI912532_1_1004629_1003229 and NZ_KI912532_1_1007083_1005554) or NZ_KI912532_1_1418424_1419413 or NZ_KI912532_1_297616_298392 or NZ_KI912532_1_2990090_2991106 or NZ_KI912532_1_694196_692751.
- H2O-c0 [cytosol] + ATP-c0 [cytosol] + Phosphate-e0 [extracellular] → 2 Phosphate-c0 [cytosol] + H+-c0 [cytosol] + ADP-c0 [cytosol]. phosphate-transporting ATPase (EC 7.3.2.1, 3.6.3.27), encoded by NZ_KI912532_1_1418403_1419461 or NZ_KI912532_1_297616_298392 or NZ_KI912532_1_317115_318116.
- H2O-c0 [cytosol] + ATP-c0 [cytosol] + fe3-e0 [extracellular] → Phosphate-c0 [cytosol] + H+-c0 [cytosol] + ADP-c0 [cytosol] + fe3-c0 [cytosol]. ATP phosphohydrolase (ferric-ion-transporting) (EC 3.6.3.30), encoded by NZ_KI912532_1_1150488_1151573 or NZ_KI912532_1_1939926_1941341 or NZ_KI912532_1_2236645_2238426 or NZ_KI912532_1_2550256_2552613 or NZ_KI912532_1_3284198_3286096 or NZ_KI912532_1_3369446_3367938 or NZ_KI912532_1_3376002_3377102 or NZ_KI912532_1_3389374_3390687 or NZ_KI912532_1_498289_499968.